# Metabolic pathways - Poecilia formosa (Amazon molly) (part 10 of 14)
KEGG pathway pfor01100
Organism: Poecilia formosa (Amazon molly) (Eukaryotes > Animals > Fishes > other Teleostei)
The steps and any description are KEGG's general ones. This genome's genes are matched to them by orthology.

[Further reactions]
* Sucrose <=> D-Glucose + D-Fructose. Sucrose + H2O <=> D-Fructose + D-Glucose (R00801, EC 3.2.1.20). Catalysed by maltase-glucoamylase: si; lysosomal alpha-glucosidase: gaa2 (103136447), gaa (103141631); neutral alpha-glucosidase C: ganc (103150084).
* D-Glucose 1-phosphate <=> alpha-D-Glucose 1,6-bisphosphate. 3-Phospho-D-glyceroyl phosphate + D-Glucose 1-phosphate <=> 3-Phospho-D-glycerate + alpha-D-Glucose 1,6-bisphosphate (R01660, EC 2.7.1.106). Catalysed by glucose-1,6-bisphosphate synthase: pgm2l1 (103152988).
* alpha,alpha-Trehalose <=> D-Glucose. alpha,alpha-Trehalose + H2O <=> 2 D-Glucose (R00010, EC 3.2.1.28). Catalysed by alpha,alpha-trehalase: treh (103138206).
* Cellobiose <=> D-Glucose. Cellobiose + H2O <=> 2 D-Glucose (R00306, EC 3.2.1.21). Catalysed by beta-glucosidase: gba3.
* Cellodextrin <=> Cellobiose. Cellodextrin + (n-2) H2O <=> (n-2) D-Glucose + Cellobiose (R02887, EC 3.2.1.21). Catalysed by beta-glucosidase: gba3.
* beta-D-Glucoside <=> D-Glucose. beta-D-Glucoside + H2O <=> D-Glucose + ROH (R03527, EC 3.2.1.21). Catalysed by beta-glucosidase: gba3.
* UDP-glucuronate <=> D-Glucuronate. UDP-glucuronate + H2O <=> UDP + D-Glucuronate (R08615, EC 2.4.1.17). Catalysed by glucuronosyltransferase: 103130350, 103138359, 103140176, 103140189, 103141980, 103141982, 103142058, 103147330, ugt1a1, 103156670, 103156683, 107833985, 107836847.
* D-Glucuronolactone <=> D-Glucarate. D-Glucuronolactone + NAD+ + 2 H2O <=> D-Glucarate + NADH + H+ (R02957, EC 1.2.1.3). Catalysed by aldehyde dehydrogenase (NAD+): aldh3a2b, 103147307, aldh16a1, aldh2; aldehyde dehydrogenase family 9 member A1: aldh9a1a.1, aldh9a1b; aldehyde dehydrogenase family 7 member A1: aldh7a1.
* L-Arabitol <=> L-Arabinose. L-Arabitol + NAD+ <=> L-Arabinose + NADH + H+ (R01758, EC 1.1.1.21). Catalysed by aldehyde reductase: 103129496.
* L-Arabitol <=> L-Arabinose. L-Arabitol + NADP+ <=> L-Arabinose + NADPH + H+ (R01759, EC 1.1.1.21). Catalysed by aldehyde reductase: 103129496.
* (GlcNAc)3 (Man)3 (Asn)1 <=> (GlcNAc)3 (LFuc)1 (Man)3 (Asn)1. GDP-L-fucose + G00014 <=> GDP + G10770 (R09319, EC 2.4.1.68). Catalysed by glycoprotein 6-alpha-L-fucosyltransferase: 103133601, fut8b.
* (Gal)1 (GlcNAc)3 (LFuc)1 (Man)3 (Asn)1 <=> (Gal)1 (GlcNAc)2 (LFuc)1 (Man)3 (Asn)1. G13057 + H2O <=> N-Acetyl-D-glucosamine + G13058 (R09323, EC 3.2.1.52). Catalysed by hexosaminidase: hexd (103144019).
* Indole-3-acetaldehyde <=> Indole-3-acetate. Indole-3-acetaldehyde + NAD+ + H2O <=> Indole-3-acetate + NADH + H+ (R02678, EC 1.2.1.3). Catalysed by aldehyde dehydrogenase (NAD+): aldh3a2b, 103147307, aldh16a1, aldh2; aldehyde dehydrogenase family 9 member A1: aldh9a1a.1, aldh9a1b; aldehyde dehydrogenase family 7 member A1: aldh7a1.
* L-Tryptophan <=> Indolepyruvate. L-Tryptophan + H2O + Oxygen <=> Indolepyruvate + Ammonia + Hydrogen peroxide (R00677, EC 1.4.3.2). Catalysed by L-amino-acid oxidase: 103149034, 103149035, 103149095, 103149096, 103156786, 103156791.
* 3,4-Dihydroxyphenylacetaldehyde <=> 3,4-Dihydroxyphenylacetate. 3,4-Dihydroxyphenylacetaldehyde + NAD+ + H2O <=> 3,4-Dihydroxyphenylacetate + NADH + H+ (R03300, EC 1.2.1.5). Catalysed by aldehyde dehydrogenase (NAD(P)+): aldh3b4, aldh3b1.
* 3,4-Dihydroxyphenylacetaldehyde <=> 3,4-Dihydroxyphenylacetate. 3,4-Dihydroxyphenylacetaldehyde + NADP+ + H2O <=> 3,4-Dihydroxyphenylacetate + NADPH + H+ (R03302, EC 1.2.1.5). Catalysed by aldehyde dehydrogenase (NAD(P)+): aldh3b4, aldh3b1.
* L-Formylkynurenine <=> Formylanthranilate. L-Formylkynurenine + H2O <=> Formylanthranilate + L-Alanine (R03936, EC 3.7.1.3). Catalysed by kynureninase: kynu.
* Formylanthranilate <=> Anthranilate. Formylanthranilate + H2O <=> Formate + Anthranilate (R00988, EC 3.5.1.9). Catalysed by arylformamidase: afmid.
* Anthranilate <=> L-Kynurenine. L-Kynurenine + H2O <=> Anthranilate + L-Alanine (R00987, EC 3.7.1.3). Catalysed by kynureninase: kynu.
* L-Kynurenine <=> 4-(2-Aminophenyl)-2,4-dioxobutanoate. L-Kynurenine + 2-Oxoglutarate <=> 4-(2-Aminophenyl)-2,4-dioxobutanoate + L-Glutamate (R01956, EC 2.6.1.7). Catalysed by kynurenine---oxoglutarate transaminase / cysteine-S-conjugate beta-lyase / glutamine---phenylpyruvate transaminase: kyat1, kyat3, 103151478; kynurenine/2-aminoadipate aminotransferase: aadat.
* 3-Hydroxyanthranilate <=> Cinnavalininate. 2 3-Hydroxyanthranilate + 4 Oxygen <=> Cinnavalininate + 2 Superoxide + 2 Hydrogen peroxide + 2 H+ (R02670, EC 1.11.1.6). Catalysed by catalase: cat.
* Nicotinate D-ribonucleotide <=> Nicotinate. Nicotinate D-ribonucleotide + Diphosphate + ADP + Orthophosphate <=> Nicotinate + 5-Phospho-alpha-D-ribose 1-diphosphate + ATP + H2O + H+ (R01724, EC 6.3.4.21). Catalysed by nicotinate phosphoribosyltransferase: naprt (103129707).
* 1-Methylnicotinamide <=> N1-Methyl-4-pyridone-5-carboxamide. 1-Methylnicotinamide + Oxygen + H2O <=> N1-Methyl-4-pyridone-5-carboxamide + Hydrogen peroxide + H+ (R04085, EC 1.2.3.1). Catalysed by aldehyde oxidase: aox6.
* 1-Methylnicotinamide <=> N1-Methyl-2-pyridone-5-carboxamide. 1-Methylnicotinamide + Oxygen + H2O <=> N1-Methyl-2-pyridone-5-carboxamide + Hydrogen peroxide + H+ (R08408, EC 1.2.3.1). Catalysed by aldehyde oxidase: aox6.
* Nicotinate D-ribonucleotide <=> Deamino-NAD+. Deamino-NAD+ + H2O <=> AMP + Nicotinate D-ribonucleotide (R03004, EC 3.6.1.22, 3.6.1.9). Catalysed by ectonucleotide pyrophosphatase/phosphodiesterase family member 1/3: enpp1, 103149765; NAD+ diphosphatase: nudt12 (103152631), nudt13 (103154701).
* Nicotinate D-ribonucleotide <=> Nicotinate D-ribonucleoside. Nicotinate D-ribonucleotide + H2O <=> Nicotinate D-ribonucleoside + Orthophosphate (R03346, EC 3.1.3.5). Catalysed by 5'-nucleotidase: nt5c2b, 103133503, 103136063, nt5m, nt5c1aa, nt5c2l1, 103149367, nt5c2a; 5'-nucleotidase: nt5e.
* Nicotinate D-ribonucleoside <=> Nicotinate. Nicotinate D-ribonucleoside + Orthophosphate <=> Nicotinate + alpha-D-Ribose 1-phosphate + H+ (R02295, EC 2.4.2.1). Catalysed by purine-nucleoside phosphorylase: 103131147, 103134679, pnp4a, pnp5b, pnp6, pnp5a.
* Nicotinate D-ribonucleotide <=> Nicotinate D-ribonucleoside. Nicotinate D-ribonucleotide + ADP <=> Nicotinate D-ribonucleoside + ATP (R03347, EC 2.7.1.173). Catalysed by nicotinamide/nicotinate riboside kinase: mibp (103138501), 103141767, 103146068, mibp2 (103146165).
* NAD+ <=> Nicotinamide. NAD+ + H2O <=> Nicotinamide + ADP-ribose (R00102, EC 3.2.2.6). Catalysed by ADP-ribosyl cyclase 1: 103147559, 103147560, 103147569; NAD(+) hydrolase SARM1: sarm1 (103145591).
* NAD+ <=> NADP+. ATP + NAD+ <=> ADP + NADP+ (R00104, EC 2.7.1.23). Catalysed by NAD+ kinase: nadkb (103146082), nadka (103151254), nadk2 (103153959).
* NAD+ <=> Nicotinamide. NAD+ + Histone N6-acetyl-L-lysine + H2O <=> Nicotinamide + Histone-L-lysine + O-Acetyl-ADP-ribose + H+ (R10633, EC 2.3.1.286). Catalysed by NAD-dependent protein deacetylase sirtuin 1: sirt1 (103148255); NAD-dependent protein deacetylase sirtuin 2: sirt2 (103155951); NAD-dependent protein deacetylase sirtuin 3: 103133698, sirt3 (103155218); NAD-dependent protein deacetylase/lipoamidase sirtuin 4: sirt4 (103137746); NAD-dependent protein deacetylase sirtuin 5: sirt5 (103129605), 103142995; NAD-dependent protein deacetylase sirtuin 6: sirt6 (103151239); NAD-dependent protein deacetylase sirtuin 7: sirt7 (103150514).
* NAD+ <=> Nicotinamide. NAD+ + Protein N6-acetyl-L-lysine + H2O <=> Nicotinamide + Protein lysine + O-Acetyl-ADP-ribose + H+ (R10634, EC 2.3.1.286). Catalysed by NAD-dependent protein deacetylase sirtuin 1: sirt1; NAD-dependent protein deacetylase sirtuin 2: sirt2; NAD-dependent protein deacetylase sirtuin 3: 103133698, sirt3; NAD-dependent protein deacetylase/lipoamidase sirtuin 4: sirt4; NAD-dependent protein deacetylase sirtuin 5: sirt5, 103142995; NAD-dependent protein deacetylase sirtuin 6: sirt6; NAD-dependent protein deacetylase sirtuin 7: sirt7.
* NAD+ <=> NADP+. NADPH + NAD+ + H+ <=> NADP+ + NADH + H+ (R13176, EC 7.1.1.1). Catalysed by proton-translocating NAD(P)+ transhydrogenase: 103146159, 103146190, nnt (103148176).
* dGDP <=> dGTP. dGTP + Pyruvate <=> dGDP + Phosphoenolpyruvate (R01858, EC 2.7.1.40). Catalysed by pyruvate kinase: pkmb, pklr, pkma.
* dGDP <=> dGMP. ATP + dGMP <=> ADP + dGDP (R02090, EC 2.7.4.8). Catalysed by guanylate kinase: guk1a, guk1b.
* dCDP <=> dCMP. ATP + dCMP <=> ADP + dCDP (R01665, EC 2.7.4.14). Catalysed by UMP-CMP kinase: cmpk1; UMP-CMP kinase 2, mitochondrial: cmpk2.
* dCDP <=> dCMP. dCDP + H2O <=> dCMP + Orthophosphate (R01667, EC 3.6.1.12). Catalysed by dCTP diphosphatase: dctpp1.
* Links Enzyme N6-(lipoyl)lysine + 4-Methyl-2-oxopentanoate and [Dihydrolipoyllysine-residue (2-methylpropanoyl)transferase] S-(3-methylbutanoyl)dihydrolipoyllysine. 4-Methyl-2-oxopentanoate + Enzyme N6-(lipoyl)lysine <=> [Dihydrolipoyllysine-residue (2-methylpropanoyl)transferase] S-(3-methylbutanoyl)dihydrolipoyllysine + CO2 (R01702, EC 1.2.4.4). Catalysed by 2-oxoisovalerate dehydrogenase E1 component subunit alpha: bckdha; 2-oxoisovalerate dehydrogenase E1 component subunit beta: bckdhb.
* L-Arginine <=> N(omega)-Hydroxyarginine. L-Arginine + Oxygen + NADPH + H+ <=> N(omega)-Hydroxyarginine + NADP+ + H2O (R00558, EC 1.14.13.39). Catalysed by nitric-oxide synthase, brain: nos1 (103134950).
* N(omega)-Hydroxyarginine <=> Nitric oxide. NADPH + 2 N(omega)-Hydroxyarginine + 2 Oxygen + H+ <=> NADP+ + 2 Nitric oxide + 2 L-Citrulline + 2 H2O (R00111, EC 1.14.13.39). Catalysed by nitric-oxide synthase, brain: nos1.
* 4-Guanidinobutanoate <=> 4-Aminobutanoate. L-Arginine + 4-Aminobutanoate <=> L-Ornithine + 4-Guanidinobutanoate (R01989, EC 2.1.4.1). Catalysed by glycine amidinotransferase: gatm.
* 4-Aminobutanoate <=> Homocarnosine. Homocarnosine + H2O <=> 4-Aminobutanoate + L-Histidine (R01992, EC 3.4.13.18). Catalysed by cytosolic nonspecific dipeptidase: 103146841, 103146842.
* 4-Guanidinobutanoate <=> 4-Aminobutanoate. 4-Guanidinobutanoate + H2O <=> 4-Aminobutanoate + Urea (R01990, EC 3.5.3.7). Catalysed by taurocyamine/4-guanidinobutanoate/3-guanidinopropanoate hydrolase: agmat (103156801).
* D-Arginine <=> 5-Guanidino-2-oxopentanoate. D-Arginine + H2O + Oxygen <=> 5-Guanidino-2-oxopentanoate + Ammonia + Hydrogen peroxide (R02923, EC 1.4.3.3). Catalysed by D-amino-acid oxidase: dao.
* L-Citrulline <=> L-Arginine. 2 L-Arginine + 4 Oxygen + 3 NADPH + 3 H+ <=> 2 Nitric oxide + 2 L-Citrulline + 3 NADP+ + 4 H2O (R00557, EC 1.14.13.39). Catalysed by nitric-oxide synthase, brain: nos1.
* Pyridoxal phosphate <=> Pyridoxamine phosphate. Pyridoxamine phosphate + H2O + Oxygen <=> Pyridoxal phosphate + Ammonia + Hydrogen peroxide (R00277, EC 1.4.3.5). Catalysed by pyridoxamine 5'-phosphate oxidase: pnpo.
* Pyridoxamine phosphate <=> Pyridoxamine. ATP + Pyridoxamine <=> ADP + Pyridoxamine phosphate (R02493, EC 2.7.1.35). Catalysed by pyridoxine kinase: 103141505, 103151893.
* Pyridoxamine phosphate <=> Pyridoxamine. Pyridoxamine + Orthophosphate <=> Pyridoxamine phosphate + H2O (R02494, EC 3.1.3.74). Catalysed by pyridoxal phosphatase: pdxp; pyridoxal phosphate phosphatase PHOSPHO2: phospho2.
* D-Gluconic acid <=> D-Glucono-1,5-lactone. D-Glucono-1,5-lactone + H2O <=> D-Gluconic acid (R01519, EC 3.1.1.17). Catalysed by gluconolactonase: rgn.
* D-Gluconic acid <=> 6-Phospho-D-gluconate. ATP + D-Gluconic acid <=> ADP + 6-Phospho-D-gluconate (R01737, EC 2.7.1.12). Catalysed by gluconokinase: idnk (103135394).
* Tryptamine <=> Indole-3-acetaldehyde. Tryptamine + H2O + Oxygen <=> Indole-3-acetaldehyde + Ammonia + Hydrogen peroxide (R02173, EC 1.4.3.22, 1.4.3.4). Catalysed by monoamine oxidase: 103144561, maoa; diamine oxidase: aoc1 (103143938).
* Pregnenolone <=> 3beta-Hydroxypregn-5-en-20-one sulfate. Pregnenolone + Sulfate <=> 3beta-Hydroxypregn-5-en-20-one sulfate + H2O (R08942, EC 3.1.6.2). Catalysed by steryl-sulfatase: sts.
* Pregnenolone <=> 3beta-Hydroxypregn-5-en-20-one sulfate. Pregnenolone + 3'-Phosphoadenylyl sulfate <=> 3beta-Hydroxypregn-5-en-20-one sulfate + Adenosine 3',5'-bisphosphate (R08978, EC 2.8.2.2). Catalysed by alcohol sulfotransferase: sult2st3, 103144293, 103144306, 103144321.
* 17alpha-Hydroxyprogesterone <=> Androstenedione. 17alpha-Hydroxyprogesterone + [Reduced NADPH---hemoprotein reductase] + Oxygen <=> Androstenedione + Acetate + [Oxidized NADPH---hemoprotein reductase] + H2O (R08518, EC 1.14.14.32). Catalysed by steroid 17alpha-monooxygenase / 17alpha-hydroxyprogesterone deacetylase: cyp17a2, cyp17a1.
* Androstenedione <=> 11beta-Hydroxyandrost-4-ene-3,17-dione. 2 Reduced adrenal ferredoxin + Androstenedione + Oxygen + 2 H+ <=> 11beta-Hydroxyandrost-4-ene-3,17-dione + 2 Oxidized adrenal ferredoxin + H2O (R02725, EC 1.14.15.4). Catalysed by steroid 11beta-monooxygenase: cyp11c1.
* 11beta-Hydroxyandrost-4-ene-3,17-dione <=> Adrenosterone. 11beta-Hydroxyandrost-4-ene-3,17-dione + NADP+ <=> Adrenosterone + NADPH + H+ (R04758, EC 1.1.1.146). Catalysed by corticosteroid 11-beta-dehydrogenase isozyme 1: 103149837, 103149838, 103149839.
* Androstenedione <=> 5alpha-Androstane-3,17-dione. 5alpha-Androstane-3,17-dione + NADP+ <=> Androstenedione + NADPH + H+ (R10242, EC 1.3.1.22). Catalysed by 3-oxo-5-alpha-steroid 4-dehydrogenase 1: srd5a1; 3-oxo-5-alpha-steroid 4-dehydrogenase 2: 103130111, srd5a2b; 3-oxo-5-alpha-steroid 4-dehydrogenase 3 / polyprenol reductase: srd5a3.
* 5alpha-Androstane-3,17-dione <=> Dihydrotestosterone. 5alpha-Androstane-3,17-dione + NADPH + H+ <=> Dihydrotestosterone + NADP+ (R13220, EC 1.1.1.64). Catalysed by testosterone 17beta-dehydrogenase (NADP+): hsd17b3.
* Androsterone <=> 5alpha-Androstane-3,17-dione. Androsterone + NAD+ <=> 5alpha-Androstane-3,17-dione + NADH + H+ (R02476, EC 1.1.1.-). Catalysed by 11-cis-retinol dehydrogenase / 3alpha-hydroxysteroid dehydrogenase: rdh5.
* Androsterone <=> Androsterone glucuronide. Androsterone + UDP-glucuronate <=> Androsterone glucuronide + UDP (R02478, EC 2.4.1.17). Catalysed by glucuronosyltransferase: 103130350, 103138359, 103140176, 103140189, 103141980, 103141982, 103142058, 103147330, ugt1a1, 103156670, 103156683, 107833985, 107836847.
* Progesterone <=> 5beta-Pregnane-3,20-dione. 5beta-Pregnane-3,20-dione + Acceptor <=> Progesterone + Reduced acceptor (R02215, EC 1.3.99.6). Catalysed by 3-oxo-5-beta-steroid 4-dehydrogenase: 103134490, 103156136.
* Progesterone <=> 11beta-Hydroxyprogesterone. Progesterone + 2 Reduced ferredoxin + Oxygen + 2 H+ <=> 11beta-Hydroxyprogesterone + 2 Oxidized ferredoxin + H2O (R02218, EC 1.14.15.4). Catalysed by steroid 11beta-monooxygenase: cyp11c1.
* 11beta-Hydroxyprogesterone <=> Corticosterone. 11beta-Hydroxyprogesterone + [Reduced NADPH---hemoprotein reductase] + Oxygen <=> Corticosterone + [Oxidized NADPH---hemoprotein reductase] + H2O (R03849, EC 1.14.14.16). Catalysed by steroid 21-monooxygenase: 103143072, 103150410.
* Progesterone <=> 5beta-Pregnane-3,20-dione. Progesterone + NADPH + H+ <=> 5beta-Pregnane-3,20-dione + NADP+ (R02219, EC 1.3.1.3). Catalysed by 3-oxo-5-beta-steroid 4-dehydrogenase: 103134490, 103156136.
* Dehydroepiandrosterone <=> Dehydroepiandrosterone sulfate. Dehydroepiandrosterone sulfate + H2O <=> Dehydroepiandrosterone + Sulfate (R03404, EC 3.1.6.2). Catalysed by steryl-sulfatase: sts.
* Dehydroepiandrosterone <=> Dehydroepiandrosterone sulfate. 3'-Phosphoadenylyl sulfate + Dehydroepiandrosterone <=> Adenosine 3',5'-bisphosphate + Dehydroepiandrosterone sulfate (R03405, EC 2.8.2.2). Catalysed by alcohol sulfotransferase: sult2st3, 103144293, 103144306, 103144321.
* Estrone <=> Estradiol-17beta. Estradiol-17beta + NAD+ <=> Estrone + NADH + H+ (R02352, EC 1.1.1.62). Catalysed by 17beta-estradiol 17-dehydrogenase: hsd17b1 (103142208); 17beta-estradiol 17-dehydrogenase / very-long-chain 3-oxoacyl-CoA reductase: 103145703, hsd17b12a (103152823), hsd17b12b (103153581), 107837484; 17beta-estradiol 17-dehydrogenase / 3alpha(17beta)-hydroxysteroid dehydrogenase (NAD+) / 3-oxoacyl-[acyl-carrier protein] reductase alpha subunit: hsd17b8; 17beta-estradiol 17-dehydrogenase / 3beta-hydroxysteroid 3-dehydrogenase: 103139996, hsd17b7.
* Estradiol-17beta <=> 19-Oxotestosterone. 19-Oxotestosterone + Oxygen + [Reduced NADPH---hemoprotein reductase] <=> Estradiol-17beta + Formate + [Oxidized NADPH---hemoprotein reductase] + H2O (R03087, EC 1.14.14.14). Catalysed by aromatase: cyp19a1a, cyp19a1b.
* 19-Oxotestosterone <=> 19-Hydroxytestosterone. 19-Hydroxytestosterone + [Reduced NADPH---hemoprotein reductase] + Oxygen <=> 19-Oxotestosterone + [Oxidized NADPH---hemoprotein reductase] + 2 H2O (R04761, EC 1.14.14.14). Catalysed by aromatase: cyp19a1a, cyp19a1b.
* 19-Hydroxytestosterone <=> Testosterone. Testosterone + [Reduced NADPH---hemoprotein reductase] + Oxygen <=> 19-Hydroxytestosterone + [Oxidized NADPH---hemoprotein reductase] + H2O (R02501, EC 1.14.14.14). Catalysed by aromatase: cyp19a1a, cyp19a1b.
* Testosterone <=> Androstenediol. Testosterone + H+ + NADH <=> Androstenediol + NAD+ (R02499, EC 1.1.1.145, 5.3.3.1). Catalysed by 3beta-hydroxy-Delta5-steroid dehydrogenase / steroid Delta-isomerase: hsd3b1.
* Estriol <=> 16alpha-Hydroxyestrone. Estriol + NAD+ <=> 16alpha-Hydroxyestrone + NADH + H+ (R04681, EC 1.1.1.62). Catalysed by 17beta-estradiol 17-dehydrogenase: hsd17b1; 17beta-estradiol 17-dehydrogenase / very-long-chain 3-oxoacyl-CoA reductase: 103145703, hsd17b12a, hsd17b12b, 107837484; 17beta-estradiol 17-dehydrogenase / 3alpha(17beta)-hydroxysteroid dehydrogenase (NAD+) / 3-oxoacyl-[acyl-carrier protein] reductase alpha subunit: hsd17b8; 17beta-estradiol 17-dehydrogenase / 3beta-hydroxysteroid 3-dehydrogenase: 103139996, hsd17b7.
* Estriol <=> 16alpha-Hydroxyestrone. Estriol + NADP+ <=> 16alpha-Hydroxyestrone + NADPH + H+ (R04682, EC 1.1.1.62). Catalysed by 17beta-estradiol 17-dehydrogenase: hsd17b1; 17beta-estradiol 17-dehydrogenase / very-long-chain 3-oxoacyl-CoA reductase: 103145703, hsd17b12a, hsd17b12b, 107837484; 17beta-estradiol 17-dehydrogenase / 3alpha(17beta)-hydroxysteroid dehydrogenase (NAD+) / 3-oxoacyl-[acyl-carrier protein] reductase alpha subunit: hsd17b8; 17beta-estradiol 17-dehydrogenase / 3beta-hydroxysteroid 3-dehydrogenase: 103139996, hsd17b7.
* Estrone <=> Estradiol-17beta. Estradiol-17beta + NADP+ <=> Estrone + NADPH + H+ (R02353, EC 1.1.1.62). Catalysed by 17beta-estradiol 17-dehydrogenase: hsd17b1; 17beta-estradiol 17-dehydrogenase / very-long-chain 3-oxoacyl-CoA reductase: 103145703, hsd17b12a, hsd17b12b, 107837484; 17beta-estradiol 17-dehydrogenase / 3alpha(17beta)-hydroxysteroid dehydrogenase (NAD+) / 3-oxoacyl-[acyl-carrier protein] reductase alpha subunit: hsd17b8; 17beta-estradiol 17-dehydrogenase / 3beta-hydroxysteroid 3-dehydrogenase: 103139996, hsd17b7.
* Estrone <=> 16alpha-Hydroxyestrone. Estrone + H+ + Oxygen + NADPH <=> 16alpha-Hydroxyestrone + NADP+ + H2O (R02356, EC 1.14.14.1). Catalysed by cytochrome P450 family 3 subfamily A: 103137413, 103154817, 103154825.
* Thymine <=> Thymidine. Thymidine + Orthophosphate <=> Thymine + 2-Deoxy-D-ribose 1-phosphate (R01570, EC 2.4.2.4). Catalysed by thymidine phosphorylase: tymp (103154276).
* Thymidine <=> dTMP. ATP + Thymidine <=> ADP + dTMP (R01567, EC 2.7.1.21). Catalysed by thymidine kinase: tk1 (103150499), tk2 (103154296).
* dTMP <=> dTDP. dTDP + H2O <=> dTMP + Orthophosphate (R02092, EC 3.6.1.5). Catalysed by apyrase: entpd3, entpd1.
* dTDP <=> dTTP. dTTP + H2O <=> dTDP + Orthophosphate (R02095, EC 3.6.1.5). Catalysed by apyrase: entpd3, entpd1.
* dTTP <=> dTMP. dTTP + H2O <=> dTMP + Diphosphate (R11323, EC 3.6.1.9, 3.6.1.-). Catalysed by ectonucleotide pyrophosphatase/phosphodiesterase family member 1/3: enpp1, 103149765; putative bifunctional nucleoside triphosphate pyrophosphatase / methyltransferase: asmtl.
* Thymidine <=> dTMP. dTMP + H2O <=> Thymidine + Orthophosphate (R01569, EC 3.1.3.5, 3.1.3.89). Catalysed by 5'-nucleotidase: nt5c2b, 103133503, 103136063, nt5m, nt5c1aa, nt5c2l1, 103149367, nt5c2a; 5'-deoxynucleotidase: hddc2; 5'-nucleotidase: nt5e.
* iGb4-Cer + UDP-N-acetyl-D-galactosamine <=> (Gal)2 (GalNAc)2 (Glc)1 (Cer)1. UDP-N-acetyl-D-galactosamine + iGb4-Cer <=> UDP + G02977 (R11322, EC 2.4.1.88). Catalysed by globoside alpha-N-acetylgalactosaminyltransferase: 103136522, 103139590, 103146879.
* Thomsen-Friedenreich antigen <=> Sialyl T antigen. CMP-N-acetylneuraminate + Thomsen-Friedenreich antigen <=> CMP + Sialyl T antigen (R05913, EC 2.4.3.4). Catalysed by beta-galactoside alpha-2,3-sialyltransferase (sialyltransferase 4A): 103132633, 103146683; beta-galactoside alpha-2,3-sialyltransferase (sialyltransferase 4B): st3gal2 (103148678).
* Sialyl T antigen <=> (Gal)1 (GalNAc)1 (Neu5Ac)2 (Ser/Thr)1. CMP-N-acetylneuraminate + Sialyl T antigen <=> CMP + G00027 (R05914, EC 2.4.3.3, 2.4.3.7). Catalysed by N-acetylgalactosaminide alpha-2,6-sialyltransferase (sialyltransferase 7C): st6galnac3 (103148582); N-acetylgalactosaminide alpha-2,6-sialyltransferase (sialyltransferase 7D): 103151471, st6galnac4 (103151474); alpha-N-acetylgalactosaminide alpha-2,6-sialyltransferase (sialyltransferase 7A): 103145160, 103145161, 103145162; alpha-N-acetylgalactosaminide alpha-2,6-sialyltransferase (sialyltransferase 7B): st6galnac (103152734), st6galnac2 (103153088).
* (GalNAc)1 (GlcNAc)1 (Ser/Thr)1 <=> (Gal)1 (GalNAc)1 (GlcNAc)1 (Ser/Thr)1. UDP-D-galactose + G00031 <=> UDP + G00032 (R07628, EC 2.4.1.-). Catalysed by beta-1,4-galactosyltransferase 5: b4galt5.
* Biotin <=> Biotinyl-5'-AMP. ATP + Biotin <=> Diphosphate + Biotinyl-5'-AMP (R01074, EC 6.3.4.10, 6.3.4.11, 6.3.4.15, 6.3.4.9). Catalysed by biotin---protein ligase: 103130816.
* Biotinyl-5'-AMP <=> Holo-[carboxylase]. Biotinyl-5'-AMP + Apo-[carboxylase] <=> AMP + Holo-[carboxylase] (R05145, EC 6.3.4.10, 6.3.4.11, 6.3.4.15, 6.3.4.9). Catalysed by biotin---protein ligase: 103130816.
* HCO3- <=> CO2. HCO3- + H+ <=> CO2 + H2O (R10092, EC 4.2.1.1). Catalysed by carbonic anhydrase: ca12 (103132592), ca5a (103138840), ca7 (103139354), ca14 (103140770), ca8 (103146985), car15 (103148882), ca6 (103151086); carbonic anhydrase 2: 103131821, 103140569; carbonic anhydrase 4: ca4a (103133840), ca4c (103141915), ca4b (103148524), 103156833, 103156834.
* Starch <=> alpha-D-Glucose. Starch + H2O <=> D-Glucose + Starch (R01790, EC 3.2.1.3). Catalysed by maltase-glucoamylase: si.
* Starch <=> Dextrin. Starch <=> Dextrin + Maltose (R02112, EC 3.2.1.1). Catalysed by alpha-amylase: 103146346, 103146347, 103146348.
* Maltodextrin <=> Maltose. Maltodextrin + H2O <=> Maltose (R11262, EC 3.2.1.1). Catalysed by alpha-amylase: 103146346, 103146347, 103146348.
* Maltose <=> D-Glucose. Maltose + H2O <=> 2 D-Glucose (R00028, EC 3.2.1.20). Catalysed by maltase-glucoamylase: si; lysosomal alpha-glucosidase: gaa2, gaa; neutral alpha-glucosidase C: ganc.
* S-Adenosyl-L-homocysteine <=> S-Adenosyl-L-methionine. S-Adenosyl-L-methionine + Glycine <=> S-Adenosyl-L-homocysteine + Sarcosine (R00367, EC 2.1.1.20). Catalysed by glycine N-methyltransferase: gnmt (103154189).
* 6-Pyruvoyltetrahydropterin <=> 6-Lactoyl-5,6,7,8-tetrahydropterin. 6-Lactoyl-5,6,7,8-tetrahydropterin + NADP+ <=> 6-Pyruvoyltetrahydropterin + NADPH + H+ (R04285, EC 1.1.1.184, 1.1.1.21). Catalysed by aldehyde reductase: 103129496; carbonyl reductase 1: 103151904, 103151905.
* 6-Lactoyl-5,6,7,8-tetrahydropterin <=> Tetrahydrobiopterin. Tetrahydrobiopterin + NADP+ <=> 6-Lactoyl-5,6,7,8-tetrahydropterin + NADPH + H+ (R01813, EC 1.1.1.153). Catalysed by sepiapterin reductase: spra.
* Tetrahydrobiopterin <=> Dihydrobiopterin. Dihydrobiopterin + NADH + H+ <=> Tetrahydrobiopterin + NAD+ (R01793, EC 1.5.1.34). Catalysed by dihydropteridine reductase: qdpra (103137322).
* 7,8-Dihydrobiopterin <=> Sepiapterin. 7,8-Dihydrobiopterin + NADP+ <=> Sepiapterin + NADPH + H+ (R02975, EC 1.1.1.153, 1.1.1.184). Catalysed by sepiapterin reductase: spra; carbonyl reductase 1: 103151904, 103151905.
* Tetrahydrobiopterin <=> Dihydrobiopterin. Dihydrobiopterin + NADPH + H+ <=> Tetrahydrobiopterin + NADP+ (R01794, EC 1.5.1.34). Catalysed by dihydropteridine reductase: qdpra.
* Tetrahydrobiopterin <=> 4a-Hydroxytetrahydrobiopterin. L-Phenylalanine + Tetrahydrobiopterin + Oxygen <=> L-Tyrosine + 4a-Hydroxytetrahydrobiopterin (R07211, EC 1.14.16.1). Catalysed by phenylalanine-4-hydroxylase: pah.
* 4a-Hydroxytetrahydrobiopterin <=> Dihydrobiopterin. 4a-Hydroxytetrahydrobiopterin <=> Dihydrobiopterin + H2O (R04734, EC 4.2.1.96). Catalysed by 4a-hydroxytetrahydrobiopterin dehydratase: 103129816, pcbd1 (103148241).
* Tetrahydrobiopterin <=> 4a-Hydroxytetrahydrobiopterin. L-Tyrosine + Tetrahydrobiopterin + Oxygen <=> 3,4-Dihydroxy-L-phenylalanine + 4a-Hydroxytetrahydrobiopterin (R07212, EC 1.14.16.2). Catalysed by tyrosine 3-monooxygenase: th2, th.
* Tetrahydrobiopterin <=> 4a-Hydroxytetrahydrobiopterin. L-Tryptophan + Tetrahydrobiopterin + Oxygen <=> 5-Hydroxy-L-tryptophan + 4a-Hydroxytetrahydrobiopterin (R07213, EC 1.14.16.4). Catalysed by tryptophan 5-monooxygenase: 103130852, 103149204, tph1a.
* Tetrahydrobiopterin <=> 6-(1'-Hydroxy-2'-oxopropyl)-tetrahydropterin. Tetrahydrobiopterin + NADP+ <=> 6-(1'-Hydroxy-2'-oxopropyl)-tetrahydropterin + NADPH + H+ (R11764, EC 1.1.1.21). Catalysed by aldehyde reductase: 103129496.
* 6-(1'-Hydroxy-2'-oxopropyl)-tetrahydropterin <=> 6-Pyruvoyltetrahydropterin. 6-(1'-Hydroxy-2'-oxopropyl)-tetrahydropterin + NADP+ <=> 6-Pyruvoyltetrahydropterin + NADPH + H+ (R11763, EC 1.1.1.153). Catalysed by sepiapterin reductase: spra.
* Tetrahydrobiopterin <=> 7,8-Dihydrobiopterin. Tetrahydrobiopterin + NADP+ <=> 7,8-Dihydrobiopterin + NADPH + H+ (R11765, EC 1.5.1.3). Catalysed by dihydrofolate reductase: 103144396, dhfr.
* Naringenin <=> Naringenin 7-O-beta-D-glucoside. Naringenin 7-O-beta-D-glucoside + H2O <=> Naringenin + beta-D-Glucose (R13081, EC 3.2.1.21). Catalysed by beta-glucosidase: gba3.
* N-Acetylneuraminate <=> N-Acetyl-D-mannosamine. N-Acetylneuraminate <=> N-Acetyl-D-mannosamine + Pyruvate (R01811, EC 4.1.3.3). Catalysed by N-acetylneuraminate lyase: npl (103142532).
* Tyramine <=> 4-Hydroxyphenylacetaldehyde. Tyramine + H2O + Oxygen <=> 4-Hydroxyphenylacetaldehyde + Ammonia + Hydrogen peroxide (R02382, EC 1.4.3.21, 1.4.3.4). Catalysed by monoamine oxidase: 103144561, maoa; primary-amine oxidase: aoc2.
* Very-long-chain acyl-CoA <=> Very-long-chain trans-2,3-dehydroacyl-CoA. Very-long-chain acyl-CoA + NADP+ <=> Very-long-chain trans-2,3-dehydroacyl-CoA + NADPH + H+ (R10828, EC 1.3.1.93). Catalysed by very-long-chain enoyl-CoA reductase: 103143338, 103143372, tecra (103151989), tecrb (103154161).
* 1,3-Diaminopropane <=> 3-Aminopropanal. 1,3-Diaminopropane + Oxygen + H2O <=> 3-Aminopropanal + Ammonia + Hydrogen peroxide (R03139, EC 1.4.3.21). Catalysed by primary-amine oxidase: aoc2.
* (S)-4-Hydroxymandelonitrile <=> Dhurrin. Dhurrin + H2O <=> (S)-4-Hydroxymandelonitrile + beta-D-Glucose (R10035, EC 3.2.1.21). Catalysed by beta-glucosidase: gba3.
* Sphinganine <=> Sphinganine 1-phosphate. ATP + Sphinganine <=> ADP + Sphinganine 1-phosphate (R02976, EC 2.7.1.91). Catalysed by sphingosine kinase: 103136634, 103136635, 103136636, 103151811, sphk1.
* Sphinganine 1-phosphate <=> Ethanolamine phosphate. Sphinganine 1-phosphate <=> Ethanolamine phosphate + Hexadecanal (R02464, EC 4.1.2.27). Catalysed by sphinganine-1-phosphate aldolase: sgpl1.
* Ethanolamine phosphate <=> Acetaldehyde. Ethanolamine phosphate + H2O <=> Acetaldehyde + Ammonia + Orthophosphate (R00748, EC 4.2.3.2). Catalysed by ethanolamine-phosphate phospho-lyase: etnppl (103143400).
* Sphinganine <=> Dihydroceramide. Dihydroceramide + H2O <=> Fatty acid + Sphinganine (R06518, EC 3.5.1.23). Catalysed by dihydroceramidase: acer3 (103131703); acid ceramidase: asah1b; neutral ceramidase: 103133054, 103152900.
* Sphinganine <=> Sphinganine 1-phosphate. Sphinganine 1-phosphate + H2O <=> Sphinganine + Orthophosphate (R06520, EC 3.1.3.4). Catalysed by phospholipid phosphatase: plpp3, 103140044, 103141771, plpp2b, plpp1a, plpp2a, ppap2d, 103154151; sphingosine-1-phosphate phosphatase 1: 103147754; sphingosine-1-phosphate phosphotase 2: sgpp2 (103145235).
